One carbon pool by folate in Saccharomyces cerevisiae S288C
Subsystem of Model Exported from COBRA Toolbox (hongzhonglu/yeast_GEM_multi_omics_analysis), a genome-scale metabolic model of Saccharomyces cerevisiae S288C. It holds 5 reactions and 4 genes.

1. 5,10-methylenetetrahydrofolate reductase (NADPH) (r_0080)
   5,10-methylenetetrahydrofolate + H+ + NADPH => 5-methyltetrahydrofolate + NADP(+)  (cytoplasm)
   Genes: MET13 [YGL125W] or MET12 [YPL023C]
   Note: model.S(601,63) curated (PR #222)

2. methylenetetrahydrofolate dehydrogenase (NADP) (r_0732)
   5,10-methylenetetrahydrofolate + NADP(+) <=> 5,10-methenyl-THF + NADPH  (cytoplasm)
   Genes: ADE3 [YGR204W]

3. methenyltetrahydrofolate cyclohydrolase (r_0725)
   5,10-methenyl-THF + H2O <=> 10-formyl-THF + H+  (cytoplasm)
   Genes: ADE3 [YGR204W]

4. formate-tetrahydrofolate ligase (r_0446)
   ATP + formate + THF <=> 10-formyl-THF + ADP + phosphate  (cytoplasm)
   Genes: ADE3 [YGR204W]

5. methylenetetrahydrofolate dehydrogenase (NAD) (r_0731)
   5,10-methylenetetrahydrofolate + NAD => 5,10-methenyl-THF + NADH  (cytoplasm)
   Genes: MTD1 [YKR080W]